AGORA2 Enterococcus faecalis B4259: Squalene and cholesterol synthesis
Organism: Enterococcus faecalis B4259
5 reactions and 5 genes.

- CoA + H+ + Hydroxymethylglutaryl-CoA ⇌ Acetoacetyl-CoA + Acetyl-CoA + H2O in the cytosol. Hydroxymethylglutaryl CoA synthase (EC 2.3.3.10), encoded by SQC_RS09980. MetaNetX MNXR100660.
- ATP + (R)-mevalonate → (R)-5-phosphonatomevalonate(3-) + ADP + H+ in the cytosol. Mevalonate Kinase (ATP) Cytosol, encoded by SQC_RS07665. MetaNetX MNXR3507.
- (R)-5-phosphonatomevalonate(3-) + ATP → (R)-5-Diphosphomevalonate + ADP in the cytosol. Phosphomevalonate Kinase, Cytosol, encoded by SQC_RS07655. MetaNetX MNXR69766.
- (R)-5-Diphosphomevalonate + ATP → ADP + CO2 + Isopentenyl diphosphate + phosphate in the cytosol. Diphosphomevalonate Decarboxylase, Cytosol, encoded by SQC_RS07660. MetaNetX MNXR68753.
- Isopentenyl diphosphate ⇌ Dimethylallyl diphosphate in the cytosol. Isopentenyl-Diphosphate D-Isomerase (EC 5.3.3.2), encoded by SQC_RS07650. Rhea 23287; KEGG R01123; MetaNetX MNXR100796.